AGORA2 Escherichia coli MS 200 1: Vitamin B12 metabolism
Organism: Escherichia coli MS 200 1
20 reactions and 14 genes.

reaction | equation | compartment | EC | gene rule | PMID
ADCPS1: adenosylcobinamide-phosphate synthase | adenosyl-cobyric acid + 1-Aminopropan-2-ol + ATP → Adenosyl cobinamide + ADP + H+ + phosphate | cytosol | 6.3.1.10 | 749550.3.2151.peg | -
ADOCBIK: Adenosyl cobinamide kinase | Adenosyl cobinamide + ATP → Adenosyl cobinamide phosphate + ADP + H+ | cytosol | 2.7.1.156 | HMPREF9553_RS11210 or (HMPREF9553_RS11860 or WP_000951858.1) | -
ACBIPGT: Adenosyl cobinamide phosphate guanyltransferase | Adenosyl cobinamide phosphate + GTP + H+ → Adenosine-GDP-cobinamide + Diphosphate | cytosol | 2.7.1.156 | 749550.3.2666_35.peg | -
ADOCBLS: Adenosylcobalamin 5-phosphate synthase | Adenosine-GDP-cobinamide + N1-(alpha-D-ribosyl)-5,6-dimethylbenzimidazole → Adenosylcobalamin + GMP + H+ | cytosol | 3.1.3.73 | 749550.3.2667_37.peg | -
CBLAT: cob(I)alamin adenosyltransferase | ATP + Cob(I)alamin + H+ ⇌ Adenosylcobalamin + triphosphate(5-) | cytosol | 2.5.1.17 | - | -
CBIAT: Cobinamide adenyltransferase | ATP + Cobinamide + H+ ⇌ Adenosyl cobinamide + triphosphate(5-) | cytosol | 2.5.1.17 | HMPREF9553_RS23035 | -
ADOCBIK2: Adenosyl cobinamide kinase (GTP) | Adenosyl cobinamide + GTP → Adenosyl cobinamide phosphate + GDP + H+ | cytosol | 2.7.1.156 | HMPREF9553_RS11210 or (HMPREF9553_RS11860 or WP_000951858.1) | -
ADCPS2: adenosylcobinamide-phosphate synthase | adenosyl-cobyric acid + D-1-Aminopropan-2-ol O-phosphate + ATP → Adenosyl cobinamide phosphate + ADP + H+ + phosphate | cytosol | 6.3.1.10 | 749550.3.2151.peg | -
CPC4MT: precorrin-4 C11-methyltransferase | S-Adenosyl-L-methionine + cobalt-precorrin 4 → S-Adenosyl-L-homocysteine + cobalt-precorrin 5 + H+ | cytosol | 2.1.1.133 | - | -
P1CM: S adenosyl L methionine precorrin 1 C methyltransferase | S-Adenosyl-L-methionine + Precorrin 1 ⇌ S-Adenosyl-L-homocysteine + dihydrosirohydrochlorin | cytosol | - | HMPREF9553_RS10040 | -
UPP3MT3: S adenosyl L methionine uroporphyrinogen III C methyltransferase | S-Adenosyl-L-methionine + Uroporphyrinogen III ⇌ S-Adenosyl-L-homocysteine + H+ + Precorrin 1 | cytosol | - | HMPREF9553_RS10040 | -
SHCHD2: sirohydrochlorin dehydrogenase (NAD) | dihydrosirohydrochlorin + NAD+ → H+ + NADH + sirohydrochlorin | cytosol | 1.3.1.76, 2.1.1.107 | 749550.3.2967_1_2.peg or 749550.3.2967_1_2.peg | -
SHCHF: sirohydrochlorin ferrochelatase | Fe2+ + sirohydrochlorin → 3 H+ + Siroheme | cytosol | 2.1.1.107, 1.3.1.76, 4.99.1.4 | HMPREF9553_RS10040 | -
CPC5MT: precorrin-5 C1-methyltransferase | S-Adenosyl-L-methionine + cobalt-precorrin 5 + H2O → Acetaldehyde + S-Adenosyl-L-homocysteine + cobalt-precorrin 6 + H+ | cytosol | 2.1.1.- | - | -
CPPPGO2: Oxygen Independent coproporphyrinogen-III oxidase | 2 S-Adenosyl-L-methionine + Coproporphyrinogen III → 2 CO2 + 2 5-Deoxyadenosine + 2 L-methionine + Protoporphyrinogen IX | cytosol | 1.3.99.22 | HMPREF9553_RS10930 | -
PPPGO3: protoporphyrinogen oxidase (anaerobic) | 3 Fumarate + Protoporphyrinogen IX → Protoporphyrin + 3 Succinate | cytosol | 1.3.3.4 | HMPREF9553_RS17410 | -
CYRDAR: cob(II)yrinic acid a,c-diamide reductase | 2 Cob(II)yrinate a,c diamide + NADH → 2 Cob(I)yrinate a,c diamide + H+ + NAD+ | cytosol | 1.16.8.1 | - | -
CYRDAAT: cob(I)yrinic acid a,c-diamide adenosyltransferase | ATP + Cob(I)yrinate a,c diamide + H+ → Adenosyl cobyrinate diamide + triphosphate(5-) | cytosol | 2.5.1.17 | 749550.3.33_29.peg or 749550.3.5125_31.peg | -
LTHRK: L threonine kinase | ATP + L-threonine → ADP + H+ + L-Threonine O-3-phosphate | cytosol | 2.7.1.177 | - | -
RZ5PP: alpha-ribazole 5-phosphate phosphatase | N1-(5-Phospho-alpha-D-ribosyl)-5,6-dimethylbenzimidazole + H2O → phosphate + N1-(alpha-D-ribosyl)-5,6-dimethylbenzimidazole | cytosol | 3.1.3.- | HMPREF9553_RS02010 | -